1549855.20 (emmamglass/ProbioticsAndWomensHealth): fatty acid beta-oxidation II (peroxisome)
Organism: Haematospirillum jordaniae
3 reactions and 4 genes.
The model file names no subsystems; reactions are grouped by the subsystem or pathway that their identifiers have in BiGG, VMH, KEGG or MetaCyc, so a group may be only a fragment of its pathway.
The model names genes by KEGG entries, such as thac:CSC3H3_17730. These are probably homologs, not this organism's own genes.

- O2 + Hexanoyl-CoA -> H2O2 + (2E)-Hexenoyl-CoA in the cytosol. Acyl-Coa Oxidase (EC 1.3.3.6), encoded by thac:CSC3H3_17730 or rpt:Rpal_0885 or fnu:FN1424 or pgv:SL003B_3293.
- O2 + Myristoyl-CoA -> H2O2 + (2E)-Tetradecenoyl-CoA in the cytosol. Acyl-Coa Oxidase (EC 1.3.3.6), encoded by rpt:Rpal_0885 or pgv:SL003B_3293.
- O2 + Palmitoyl-CoA -> H2O2 + (2E)-Hexadecenoyl-CoA in the cytosol. Acyl-Coa Oxidase (EC 1.3.3.6), encoded by rpt:Rpal_0885 or pgv:SL003B_3293.

Genes: thac:CSC3H3_17730, rpt:Rpal_0885, fnu:FN1424, pgv:SL003B_3293